Vitamins and Cofactor Biosynthesis in an organism or community that the file does not name
Subsystem of NT5074 (franciscozorrilla/melanie_screen_GEMs), a genome-scale metabolic model of an organism or community that the file does not name. It holds 5 reactions and 3 genes.
The model file names no subsystems; reactions are grouped by the subsystem or pathway that their identifiers have in BiGG, VMH, KEGG or MetaCyc, so a group may be only a fragment of its pathway.

1. Oxygen Independent coproporphyrinogen-III oxidase (CPPPGOAN2)
   2 S-Adenosyl-L-methionine + Coproporphyrinogen III + 2 Nicotinamide adenine dinucleotide phosphate - reduced + 2 Ferredoxin (oxidized form 4:2) -> 2 CO2 + 2 5'-Deoxyadenosine + 2 H+ + 2 L-Methionine + 2 Nicotinamide adenine dinucleotide phosphate + Protoporphyrinogen IX + 2 Ferredoxin (reduced form 4:2)  (cytosol)
   Genes: NZ_CP050956_1_2276

2. Hydroxymethylpyrimidine kinase (CTP) (HMPK2)
   4-Amino-5-hydroxymethyl-2-methylpyrimidine + CTP -> 4-Amino-2-methyl-5-phosphomethylpyrimidine + CDP + H+  (cytosol)
   Genes: NZ_CP050956_1_3522

3. Hydroxymethylpyrimidine kinase (UTP) (HMPK3)
   4-Amino-5-hydroxymethyl-2-methylpyrimidine + UTP -> 4-Amino-2-methyl-5-phosphomethylpyrimidine + H+ + UDP  (cytosol)
   Genes: NZ_CP050956_1_3522

4. Hydroxymethylpyrimidine kinase (GTP) (HMPK4)
   4-Amino-5-hydroxymethyl-2-methylpyrimidine + GTP -> 4-Amino-2-methyl-5-phosphomethylpyrimidine + GDP + H+  (cytosol)
   Genes: NZ_CP050956_1_3522

5. Phosphopantothenate-cysteine ligase (PPNCL), EC 6.3.2.5
   D-4'-Phosphopantothenate + CTP + L-Cysteine -> N-((R)-4-Phosphopantothenoyl)-L-cysteine + CDP + H+ + Phosphate  (cytosol)
   Genes: NZ_CP050956_1_3238

Genes: NZ_CP050956_1_2276, NZ_CP050956_1_3522, NZ_CP050956_1_3238